One subsystem of AGORA2 Escherichia coli 99 1775, a genome-scale metabolic model of Escherichia coli 99 1775, version 2.01: 3 reactions and 1 gene.

- 3-Fluorocyclohexadiene-cis,cis-1,2-diol-1-carboxylate + NAD+ -> 3-Fluorocatechol + CO2 + NADH in the cytosol. 3-fluorocyclohexadiene-cis,cis-1,2-diol-1-carboxylate:NAD+oxidoreductase (decarboxylating), encoded by WP_000347633.1.
- 4-Fluorocyclohexadiene-cis,cis-1,2-diol-1-carboxylate + NAD+ <-> 4-Fluorocatechol + CO2 + NADH in the cytosol. 4-fluorocyclohexadiene-cis,cis-1,2-diol-1-carboxylate:NAD+oxidoreductase (decarboxylating), encoded by WP_000347633.1.
- 5-Fluorocyclohexadiene-cis,cis-1,2-diol-1-carboxylate + NAD+ <-> 4-Fluorocatechol + CO2 + NADH in the cytosol. 5-Fluorocyclohexadiene-cis,cis-1,2-diol-1-carboxylate:NAD+oxidoreductase (decarboxylating), encoded by WP_000347633.1.

Subsystem: Fluorobenzoate degradation